Nucleotide sugar metabolism in Streptococcus agalactiae CCUG 44140
Subsystem of AGORA2 Streptococcus agalactiae CCUG 44140, a genome-scale metabolic model of Streptococcus agalactiae CCUG 44140, version 2.01. It holds 4 reactions and 9 genes.

1. CDP-3,6-dideoxy-D-glucose 2-epimerase (DDOGE)
   CDP-3,6-dideoxy-D-glucose <=> CDP-3,6-dideoxy-D-mannose  (cytosol)
   Genes: WP_000717639.1 or SAG0073_RS115260

2. Glucose-1-Phosphate Thymidylyltransferase (G1PTT), EC 2.7.7.24
   dTTP + D-Glucose 1-phosphate + H+ => dTDP-glucose(2-) + Diphosphate  (cytosol)
   Genes: rfbA [WP_000676112.1] or SAG0073_RS0110445

3. DTDPglucose 4, 6-Dehydratase (TDPGDH), EC 4.2.1.46
   dTDP-glucose(2-) => dTDP-4-dehydro-6-deoxy-alpha-D-glucose(2-) + H2O  (cytosol)
   Genes: WP_000134275.1 or SAG0073_RS117620 or SAG0073_RS119010

4. ATP:D-ribose-5-phosphate 1-phosphotransferase (R5PPT)
   ATP + alpha-D-Ribose 5-phosphate <=> ADP + H+ + D-Ribose 1,5-bisphosphate  (cytosol)
   Genes: SAG0073_RS114725 or WP_000068112.1